Histidine metabolism in Methanomethylovorans hollandica (strain DSM 15978 / NBRC 107637 / DMS1)
Subsystem of Path2Models BMID000000142462, a genome-scale metabolic model of Methanomethylovorans hollandica (strain DSM 15978 / NBRC 107637 / DMS1). It holds 9 reactions and 10 genes.
The model assigns no subsystems; reactions are grouped by the KEGG pathway of their KEGG reaction, so a group may be only a fragment of its pathway. Arrows are two-way because the pipeline did not curate directions.

reaction | equation | compartment | EC | gene rule | PMID
MNXR55088_i: 1-(5-phospho-D-ribosyl)-ATP:diphosphate phospho-alpha-D-ribosyl-transferase | ATP + 5-phosphoribosyl diphosphate <=> diphosphate(3-) + 1-(5-phospho-D-ribosyl)-ATP | intracellular | 2.4.2.17 | hisG [Metho_0093] or hisG [Metho_0536] | -
MNXR4426_i: Phosphoribosyl-ATP pyrophosphohydrolase | H(+) + diphosphate(3-) + 1-(5-phosphoribosyl)-5'-AMP <=> 1-(5-phospho-D-ribosyl)-ATP + H2O | intracellular | 3.6.1.31 | hisE [Metho_0195] | -
MNXR31722_i: 5-Amino-2-oxopentanoate:2-oxoglutarate aminotransferase | 3-(imidazol-4-yl)-2-oxopropyl phosphate(2-) + L-glutamate <=> L-histidinol phosphate(1-) + 2-oxoglutarate | intracellular | 2.6.1.9 | hisC [Metho_0451] | -
MNXR3090_i: D-erythro-1-(Imidazol-4-yl)glycerol 3-phosphate hydro-lyase | 3-(imidazol-4-yl)-2-oxopropyl phosphate(2-) + H2O <=> D-erythro-1-(imidazol-4-yl)glycerol 3-phosphate(2-) | intracellular | 4.2.1.19 | hisB [Metho_0091] | -
MNXR31741_i: R04558 | H(+) + D-erythro-1-(imidazol-4-yl)glycerol 3-phosphate(2-) + 5-amino-1-(5-phospho-D-ribosyl)imidazole-4-carboxamide(2-) + L-glutamate <=> 5-[(5-phospho-1-deoxy-D-ribulos-1-ylimino)methylamino]-1-(5-phospho-D-ribosyl)imidazole-4-carboxamide + L-glutamine zwitterion | intracellular | 2.4.2.-, 4.1.3.- | hisF [Metho_0175] or hisH [Metho_2332] | -
MNXR4439_i: N-(5'-Phospho-D-ribosylformimino)-5-amino-1- (5''-phospho-D-ribosyl)-4-imidazolecarboxamide ketol-isomerase | 1-(5-phospho-D-ribosyl)-5-[(5-phospho-D-ribosylamino)methylideneamino]imidazole-4-carboxamide(4-) <=> 5-[(5-phospho-1-deoxy-D-ribulos-1-ylimino)methylamino]-1-(5-phospho-D-ribosyl)imidazole-4-carboxamide | intracellular | 5.3.1.16 | hisA [Metho_0092] or METHO_RS08240 [Metho_1722] | -
MNXR4424_i: 1-(5-phospho-D-ribosyl)-AMP 1,6-hydrolase | 1-(5-phospho-D-ribosyl)-5-[(5-phospho-D-ribosylamino)methylideneamino]imidazole-4-carboxamide(4-) <=> 1-(5-phosphoribosyl)-5'-AMP + H2O | intracellular | 3.5.4.19 | hisI [Metho_2390] | -
MNXR59227_i: L-histidinal:NAD+ oxidoreductase | H2O + L-histidinal + NAD(+) <=> 2 H(+) + NADH(2-) + L-histidine zwitterion | intracellular | 1.1.1.23 | hisD [Metho_1860] | -
MNXR58251_i: L-Histidinol:NAD+ oxidoreductase | H(+) + NADH(2-) + L-histidinal <=> L-histidinol(1+) + NAD(+) | intracellular | 1.1.1.23 | hisD [Metho_1860] | -

Genes: hisG, hisD, hisC, hisB, hisA, METHO_RS08240, hisI, hisE, hisF, hisH